Phosphonate and phosphinate metabolism in Shewanella woodyi (strain ATCC 51908 / MS32)
Subsystem of Path2Models BMID000000141106, a genome-scale metabolic model of Shewanella woodyi (strain ATCC 51908 / MS32). It holds 2 reactions and 2 genes.
The model assigns no subsystems; reactions are grouped by the KEGG pathway of their KEGG reaction, so a group may be only a fragment of its pathway. Arrows are two-way because the pipeline did not curate directions.

- H2O + hydrogen phosphonatoacetate(2-) <=> H(+) + acetate + phosphate in the intracellular. Phosphonoacetate phosphonohydrolase (EC 3.11.1.2), encoded by Swoo_1443.
- H(+) + CoA + N-acetyl demethylphosphinothricin <=> acetyl-CoA(4-) + demethyl-phosphinothricin in the intracellular. acetyl-CoA:demethylphosphinothricin N-acetyltransferase (EC 2.3.1.-), encoded by Swoo_3860.